AGORA 1.03 Bacteroides fragilis NCTC 9343: Folate metabolism
Organism: Bacteroides fragilis NCTC 9343
29 reactions and 25 genes.

reaction | equation | compartment | EC | gene rule | PMID
4-amino-4-deoxychorismate synthase | chorismate + L-glutamine -> 4-amino-4-deoxychorismate + L-glutamate(1-) | cytosol | 2.6.1.85 | 6666666.58860.peg.2391 or 6666666.58860.peg.2759 or 6666666.58860.peg.2759 | -
4-aminobenzoate synthase | 4-amino-4-deoxychorismate -> 4-Aminobenzoate + proton + pyruvate | cytosol | 4.1.3.38 | 6666666.58860.peg.2392 | -
dihydropteroate synthase | 2-Amino-4-hydroxy-6-hydroxymethyl-7,8-dihydropteridine + 4-Aminobenzoate -> Dihydropteroate + Water | cytosol | - | 6666666.58860.peg.399 | -
dihydrofolate synthase | ATP + Dihydropteroate + L-glutamate(1-) -> ADP + 7,8-Dihydrofolate + proton + hydrogenphosphate | cytosol | 6.3.2.12, 6.3.2.17 | 6666666.58860.peg.2950 and 6666666.58860.peg.2950 | -
dihydrofolate reductase | 7,8-Dihydrofolate + Nicotinamide adenine dinucleotide phosphate <-> Folate + Nicotinamide adenine dinucleotide phosphate - reduced | cytosol | - | 6666666.58860.peg.3694 or 6666666.58860.peg.1259 or 6666666.58860.peg.1733 | -
Dihydrofolate Reductase | 7,8-Dihydrofolate + proton + Nicotinamide adenine dinucleotide phosphate - reduced <-> Nicotinamide adenine dinucleotide phosphate + 5,6,7,8-Tetrahydrofolate | cytosol | 1.5.1.3 | 6666666.58860.peg.3694 or 6666666.58860.peg.1259 or 6666666.58860.peg.1733 | -
Folylpolyglutamate Synthetase | ATP + 4 L-glutamate(1-) + 5,6,7,8-Tetrahydrofolate -> pentaglutamyl folate (THF) + ADP + 3 Water + proton + hydrogenphosphate | cytosol | - | 6666666.58860.peg.2872 | -
TetrahydrofolateL-glutamate gamma-ligase (ADP-forming) | ATP + L-glutamate(1-) + 5,6,7,8-Tetrahydrofolate -> ADP + proton + hydrogenphosphate + Tetrahydrofolyl-[Glu](2) | cytosol | 6.3.2.17 | 6666666.58860.peg.2950 and 6666666.58860.peg.2950 | -
Formate-Tetrahydrofolate Ligase | ATP + Formate + 5,6,7,8-Tetrahydrofolate -> 10-Formyltetrahydrofolate + ADP + hydrogenphosphate | cytosol | - | 6666666.58860.peg.2295 | -
Folylpolyglutamate Synthetase (10Fthf) | 10-Formyltetrahydrofolate + ATP + 4 L-glutamate(1-) -> 10-formyltetrahydrofolate-[Glu](5) + ADP + 3 Water + proton + hydrogenphosphate | cytosol | - | 6666666.58860.peg.2950 and 6666666.58860.peg.2950 | -
Methenyltetrahydrofolate Cyclohydrolase | Water + 5,10-Methenyltetrahydrofolate <-> 10-Formyltetrahydrofolate + proton | cytosol | 1.5.1.15, 3.5.4.9 | (6666666.58860.peg.3175 and 6666666.58860.peg.3175) or 6666666.58860.peg.2295 | -
Glutamate formiminotransferase (EC 2.1.2.5) @ Glutamate formyltransferase | 5-Formiminotetrahydrofolate + L-glutamate(1-) <-> N-Formimidoyl-L-glutamate + proton + 5,6,7,8-Tetrahydrofolate | cytosol | - | 6666666.58860.peg.4159 | -
dihydropteroate synthase | 4-Aminobenzoate + 6-hydroxymethyl-dihydropterin pyrophosphate -> Dihydropteroate + Diphosphate | cytosol | 2.5.1.15 | 6666666.58860.peg.392 | -
dihydropteroate synthase | 2-Amino-4-hydroxy-6-hydroxymethyl-7,8-dihydropteridine diphosphate + 4-Aminobenzoate -> Dihydropteroate + Diphosphate | cytosol | 2.5.1.15 | 6666666.58860.peg.399 | -
alkaline phosphatase (Dihydroneopterin) | 7,8-dihydroneopterin 3-triphosphate(4-) + 3 Water -> Dihydroneopterin + 2 proton + 3 hydrogenphosphate | cytosol | 3.1.3.1 | 6666666.58860.peg.997 or 6666666.58860.peg.427 | -
dihydroneopterin aldolase | Dihydroneopterin -> 2-Amino-4-hydroxy-6-hydroxymethyl-7,8-dihydropteridine + glycolaldehyde | cytosol | - | 6666666.58860.peg.3794 | -
2-amino-4-hydroxy-6-hydroxymethyldihydropteridine diphosphokinase | 2-Amino-4-hydroxy-6-hydroxymethyl-7,8-dihydropteridine + ATP -> 2-Amino-4-hydroxy-6-hydroxymethyl-7,8-dihydropteridine diphosphate + AMP + proton | cytosol | - | 6666666.58860.peg.2322 or 6666666.58860.peg.70 | -
dihydroneopterin aldolase | Dihydroneopterin -> 6-hydroxymethyl dihydropterin + glycolaldehyde | cytosol | - | 6666666.58860.peg.3696 | -
6-hydroxymethyl-dihydropterin pyrophosphokinase | 6-hydroxymethyl dihydropterin + ATP -> 6-hydroxymethyl-dihydropterin pyrophosphate + AMP + proton | cytosol | 2.7.6.3 | 6666666.58860.peg.2273 or 6666666.58860.peg.68 | -
Meso-diaminopimelate D-dehydrogenase | meso-2,6-Diaminoheptanedioate + Water + Nicotinamide adenine dinucleotide phosphate <-> proton + L-2-Amino-6-oxopimelate + Nicotinamide adenine dinucleotide phosphate - reduced + Ammonium | cytosol | - | 6666666.58860.peg.3647 | -
formimidoyltransferase cyclodeaminase | 5-Formiminotetrahydrofolate + 2 proton -> 5,10-Methenyltetrahydrofolate + Ammonium | cytosol | 4.3.1.4 | - | -
Methylenetetrahydrofolate Dehydrogenase (NADP) | 5,10-Methylenetetrahydrofolate + Nicotinamide adenine dinucleotide phosphate <-> 5,10-Methenyltetrahydrofolate + Nicotinamide adenine dinucleotide phosphate - reduced | cytosol | 1.5.1.5 | 6666666.58860.peg.3175 and 6666666.58860.peg.3175 | -
5-Formethyltetrahydrofolate Cyclo-Ligase | 5-formyltetrahydrofolate(2-) + ATP -> ADP + 5,10-Methenyltetrahydrofolate + hydrogenphosphate | cytosol | 6.3.3.2 | 6666666.58860.peg.890 | -
methylenetetrahydrofolate reductase NADPH2 | 5-Methyltetrahydrofolate + Nicotinamide adenine dinucleotide phosphate <-> 2 proton + 5,10-Methylenetetrahydrofolate + Nicotinamide adenine dinucleotide phosphate - reduced | cytosol | - | 6666666.58860.peg.4095 | -
5-Methyltetrahydrofolate:NAD+ Oxidoreductase / Ec:1.5.1.20 | 5-Methyltetrahydrofolate + Nicotinamide adenine dinucleotide <-> 2 proton + 5,10-Methylenetetrahydrofolate + Nicotinamide adenine dinucleotide - reduced | cytosol | - | 6666666.58860.peg.4095 | -
GTP 7, 8-8, 9-Dihydrolase | GTP + Water -> Formamidopyrimidine nucleoside triphosphate | cytosol | 3.5.4.16 | 6666666.58860.peg.3909 | -
Formamidopyrimidine Nucleoside Triphosphate 7, 8-8, 9-Dihydrolase | Formamidopyrimidine nucleoside triphosphate + Water -> 2,5-Diaminopyrimidine nucleoside triphosphate + Formate + proton | cytosol | 3.5.4.16 | 6666666.58860.peg.3909 | -
GTP 7, 8-8, 9-Dihydrolase | 2,5-Diaminopyrimidine nucleoside triphosphate -> 2,5-Diamino-6-(5-triphosphoryl-3,4-trihydroxy-2-oxopentyl)- amino-4-oxopyrimidine | cytosol | 3.5.4.16 | 6666666.58860.peg.3909 | -
2-Amino-4-Hydroxy-6- (Erythro-1, 2, 3-Trihydroxypropyl) Dihydropteridine Triphosphate 7, 8-8, 9-Dihydrolase | 7,8-dihydroneopterin 3-triphosphate(4-) + Water -> 2,5-Diamino-6-(5-triphosphoryl-3,4-trihydroxy-2-oxopentyl)- amino-4-oxopyrimidine | cytosol | 3.5.4.16 | 6666666.58860.peg.3909 | -

Genes: 6666666.58860.peg.2392, 6666666.58860.peg.2391, 6666666.58860.peg.2759, 6666666.58860.peg.997, 6666666.58860.peg.427, 6666666.58860.peg.3647, 6666666.58860.peg.3694, 6666666.58860.peg.1259, 6666666.58860.peg.1733, 6666666.58860.peg.2950, 6666666.58860.peg.3794, 6666666.58860.peg.3696, 6666666.58860.peg.399, 6666666.58860.peg.392, 6666666.58860.peg.2872, 6666666.58860.peg.890, 6666666.58860.peg.2295, 6666666.58860.peg.4159, 6666666.58860.peg.2322, 6666666.58860.peg.70, 6666666.58860.peg.2273, 6666666.58860.peg.68, 6666666.58860.peg.4095, 6666666.58860.peg.3175, 6666666.58860.peg.3909